Lactobacillus malefermentans DSM 5705 = KCTC 3548 (Tjmoutinho/Lactobacillus): Nicotinate and nicotinamide metabolism
Organism: Secundilactobacillus malefermentans DSM 5705 = KCTC 3548
11 reactions and 13 genes.
The model file names no subsystems; reactions are grouped by the subsystem or pathway that their identifiers have in BiGG, VMH, KEGG or MetaCyc, so a group may be only a fragment of its pathway.

- Phosphate + N-Ribosylnicotinamide ⇌ H+ + Nicotinamide + Ribose 1-phosphate in the cytosol. N-Ribosylnicotinamide:orthophosphate ribosyltransferase (EC 2.4.2.1), encoded by 1122149_._3_._peg_._79.
- H2O + Nicotinamide → NH3 + Niacin in the cytosol. Nicotinamide amidohydrolase (EC 3.5.1.19, 3.5.1.4), encoded by 1122149_._3_._peg_._524.
- Phosphate + Nicotinate D-ribonucleoside ⇌ H+ + Niacin + Ribose 1-phosphate in the cytosol. Nicotinate D-ribonucleoside:orthophosphate ribosyltransferase (EC 2.4.2.1), encoded by 1122149_._3_._peg_._79.
- PPi + Nicotinate ribonucleotide ⇌ PRPP + Niacin in the cytosol. Nicotinate D-ribonucleotide:diphosphate phosphoribosyltransferase (EC 2.4.2.11), encoded by 1122149_._3_._peg_._1180 or 1122149_._3_._peg_._1922.
- H+ + PRPP + Quinolinate → CO2 + PPi + Nicotinate ribonucleotide in the cytosol. Nicotinate-nucleotide:pyrophosphate phosphoribosyltransferase (carboxylating) (EC 2.4.2.19), encoded by 1122149_._3_._peg_._61.
- ATP + Nicotinate ribonucleotide ⇌ PPi + Deamido-NAD in the cytosol. ATP:nicotinamide-nucleotide adenylyltransferase (EC 2.7.7.1, 2.7.7.18), encoded by 1122149_._3_._peg_._1192 or 1122149_._3_._peg_._1192.
- ATP + NH3 + Deamido-NAD → NAD + PPi + AMP + 2 H+ in the cytosol. deamido-NAD+:ammonia ligase (AMP-forming) (EC 6.3.1.5, 6.3.5.1), encoded by 1122149_._3_._peg_._1179.
- NAD + NADPH ⇌ NADH + NADP in the cytosol. NADPH:NAD+ oxidoreductase (B-specific) (EC 1.6.1.1, 1.6.1.2, 1.6.1.3), encoded by (1122149_._3_._peg_._1503 or 1122149_._3_._peg_._1504) or 1122149_._3_._peg_._1502.
- ATP + N-Ribosylnicotinamide ⇌ ADP + H+ + Nicotinamide ribonucleotide in the cytosol. ATP:N-ribosylnicotinamide 5'-phosphotransferase (EC 2.7.1.22), encoded by 1122149_._3_._peg_._1691 or 1122149_._3_._peg_._9.
- ATP + Nicotinamide ribonucleotide ⇌ NAD + PPi in the cytosol. ATP:nicotinamide-nucleotide adenylyltransferase (EC 2.7.7.1, 2.7.7.18), encoded by 1122149_._3_._peg_._1192.
- ATP + NAD ⇌ NADP + ADP + H+ in the cytosol. ATP:NAD+ 2'-phosphotransferase (EC 2.7.1.23), encoded by 1122149_._3_._peg_._586.